1797112.0 (lanl/friendlyNets): Pentose and glucuronate interconversions
Organism: Olsenella sp. kh2p3
10 reactions and 9 genes.
The model file names no subsystems; reactions are grouped by the subsystem or pathway that their identifiers have in BiGG, VMH, KEGG or MetaCyc, so a group may be only a fragment of its pathway.

1. ATP:D-xylulose 5-phosphotransferase (rxn01199_c0), EC 2.7.1.17
   D-Lyxulose + ATP → D-Xylulose5-phosphate + ADP + H+  (cytosol)
   Genes: MCR5393713.1

2. L-ribulose-5-phosphate 4-epimerase (rxn04082_c0), EC 5.1.3.4
   L-ribulose-5-phosphate ⇌ D-Xylulose5-phosphate  (cytosol)
   Genes: MCR5392935.1

3. UTP:alpha-D-glucose-1-phosphate uridylyltransferase (rxn00213_c0), EC 2.7.7.9
   UTP + Glucose-1-phosphate → UDP-glucose + PPi  (cytosol)
   Genes: MCR5392912.1

4. D-Galacturonate aldose-ketose-isomerase (rxn01457_c0), EC 5.3.1.12
   D-Galacturonate ⇌ D-Tagaturonate  (cytosol)
   Genes: MCR5392764.1 or MCR5392767.1

5. D-Galacturonate aldose-ketose-isomerase (rxn15293_c0), EC 5.3.1.12
   galacturonate ⇌ D-Tagaturonate  (cytosol)
   Genes: MCR5392764.1 or MCR5392767.1

6. ATP:L-xylulose 1-phosphotransferase (rxn01390_c0), EC 2.7.1.5
   L-Lyxulose + ATP → L-Xylulose 1-phosphate + ADP + H+  (cytosol)
   Genes: MCR5393598.1

7. D-Mannonate:NAD+ 5-oxidoreductase (rxn01775_c0), EC 1.1.1.57
   D-Mannonate + NAD ⇌ D-Fructuronate + NADH + H+  (cytosol)
   Genes: MCR5392769.1

8. D-glucuronate aldose-ketose-isomerase (rxn01080_c0), EC 5.3.1.12
   Glucuronate ⇌ D-Fructuronate  (cytosol)
   Genes: MCR5392764.1 or MCR5392767.1

9. D-mannonate hydro-lyase (rxn03885_c0), EC 4.2.1.8
   D-Mannonate → H2O + 2-keto-3-deoxygluconate  (cytosol)
   Genes: MCR5392768.1

10. L-lyxose aldose-ketose-isomerase (rxn01394_c0), EC 5.3.1.-
   L-Lyxulose ⇌ L-Lyxose  (cytosol)
   Genes: MCR5393599.1